Path2Models BMID000000140415: Selenocompound metabolism
Organism: Bifidobacterium animalis subsp. lactis (strain V9)
7 reactions and 8 genes.
The model assigns no subsystems; reactions are grouped by the KEGG pathway of their KEGG reaction, so a group may be only a fragment of its pathway. Arrows are two-way because the pipeline did not curate directions.

- 2 H(+) + 3 H2O + 3 NADP(+) + hydrogen selenide <=> 5 H(+) + selenous acid + 3 NADPH in the intracellular. Hydrogen selenide:NADP+ oxidoreductase (EC 1.8.1.2, 1.8.1.9), encoded by BalV_0832 or BalV_1564. KEGG R03596.
- diphosphate(3-) + AMP + Sem-tRNA(Met) <=> L-selenomethionine + ATP + tRNA(Met) in the intracellular. Selenomethionine:tRNAMet ligase (AMP-forming) (EC 6.1.1.10), encoded by BalV_1491. KEGG R04773.
- 5 H(+) + L-selenomethionine + tetrahydropteroyltri-L-glutamate(4-) <=> 5 H(+) + selenohomocysteine + 5-methyltetrahydropteroyltri-L-glutamate(4-) in the intracellular. 5-methyltetrahydropteroyltri-L-glutamate:L-selenohomocysteine Se-methyltransferase (EC 2.1.1.13, 2.1.1.14), encoded by BalV_0850. KEGG R09365.
- 2 H(+) + NH4(+) + pyruvate + selenohomocysteine <=> 2 H(+) + L-selenocystathionine + H2O in the intracellular. Selenocystathionine L-homocysteine-lyase (deaminating) (EC 4.4.1.8), encoded by BalV_0416 or BalV_0915 or BalV_1035. KEGG R04941.
- H(+) + L-alanine zwitterion + an oxidized electron acceptor + hydrogen selenide <=> AH2 + L-selenocysteine zwitterion in the intracellular. L-selenocysteine selenide-lyase (L-alanine-forming) (EC 4.4.1.16), encoded by BalV_0881. KEGG R03599.
- H2O + Se-methyl-L-selenocysteine zwitterion <=> NH4(+) + pyruvate + methylselenol in the intracellular. Se-methyl-L-selenocysteine methaneselenol-lyase (deaminating; pyruvate-forming) (EC 4.4.1.16), encoded by BalV_0881. KEGG R09366.
- 2 H2O + 2 NADP(+) + methylselenol <=> 2 H(+) + Methylselenic acid + 2 NADPH in the intracellular. methaneselenol:NADP+ oxidoreductase (EC 1.8.1.9), encoded by BalV_0832 or BalV_1564. KEGG R09372.

Genes: BalV_0832, BalV_1564, BalV_1491, BalV_0881, BalV_0416, BalV_0915, BalV_1035, BalV_0850